GENE ASSOCIATION: ( llmg 2272 or llmg 0076 )PROTEIN CLASS: 3.1.4.46PROTEIN ASSOCIATION: P 3.1.4.46 in an organism or community that the file does not name
Subsystem of (lab-llac1363)-(Lactococcus_lactis_MG1363).seqplus (SystemsBioinformatics/cbmpy-metadraft), a genome-scale metabolic model of an organism or community that the file does not name. It holds 5 reactions and 2 genes.

reaction | equation | compartment | EC | gene rule | PMID
GPDDA5: Glycerophosphodiester phosphodiesterase Glycerophosphoinositol | H2O + sn Glycero 3 phospho 1 inositol => sn Glycerol 3 phosphate + myo Inositol + H | cytosol | 3.1.4.44 | LLMG_RS00415 or LLMG_RS11405 | -
GPDDA4: Glycerophosphodiester phosphodiesterase Glycerophosphoglycerol | H2O + Glycerophosphoglycerol => sn Glycerol 3 phosphate + H + Glycerol | cytosol | 3.1.4.46 | LLMG_RS00415 or LLMG_RS11405 | -
GPDDA3: Glycerophosphodiester phosphodiesterase Glycerophosphoserine | H2O + Glycerophosphoserine => sn Glycerol 3 phosphate + L Serine + H | cytosol | 3.1.4.46 | LLMG_RS00415 or LLMG_RS11405 | -
GPDDA2: Glycerophosphodiester phosphodiesterase Glycerophosphoethanolamine | H2O + sn Glycero 3 phosphoethanolamine => Ethanolamine + H + sn Glycerol 3 phosphate | cytosol | 3.1.4.2, 3.1.4.46 | LLMG_RS00415 or LLMG_RS11405 | -
GPDDA1: Glycerophosphodiester phosphodiesterase sn Glycero 3 phosphocholine | H2O + sn Glycero 3 phosphocholine => sn Glycerol 3 phosphate + Choline + H | cytosol | 3.1.4.2, 3.1.4.46 | LLMG_RS00415 or LLMG_RS11405 | -